Thiamine metabolism in Shigella boydii serotype 4 (strain Sb227)
Subsystem of Path2Models BMID000000141390, a genome-scale metabolic model of Shigella boydii serotype 4 (strain Sb227). It holds 13 reactions and 15 genes.
The model assigns no subsystems; reactions are grouped by the KEGG pathway of their KEGG reaction, so a group may be only a fragment of its pathway. Arrows are two-way because the pipeline did not curate directions.

reaction | equation | compartment | EC | gene rule | PMID
L-cysteine:[ThiI] sulfurtransferase | L-cysteine zwitterion + [Enzyme]-cysteine <-> L-alanine zwitterion + [Enzyme]-S-sulfanylcysteine | intracellular | 2.8.1.7 | SBO_1450 or SBO_2554 | -
R07461 | [Enzyme]-S-sulfanylcysteine + C15813 <-> C15814 | intracellular | - | SBO_0317 | -
ATP:4-methyl-5-(2-hydroxyethyl)-thiazole 2-phosphotransferase | H(+) + ADP + 4-methyl-5-(2-phosphonatooxyethyl)thiazole(2-) <-> ATP + 5-(2-hydroxyethyl)-4-methylthiazole | intracellular | 2.7.1.50 | SBO_0925 or MetaCyc_GJFL_922_MONOMER | -
ATP:4-amino-2-methyl-5-phosphomethylpyrimidine phosphotransferase | 2-Methyl-4-amino-5-hydroxymethylpyrimidine diphosphate + ADP <-> ATP + 4-amino-2-methyl-5-phosphonatomethylpyrimidine(2-) | intracellular | 2.7.4.7 | SBO_0924 or MetaCyc_GJFL_921_MONOMER | -
ATP:4-amino-5-hydroxymethyl-2-methylpyrimidine 5-phosphotransferase | H(+) + ADP + 4-amino-2-methyl-5-phosphonatomethylpyrimidine(2-) <-> ATP + 4-amino-5-hydroxymethyl-2-methylpyrimidine | intracellular | 2.7.1.49 | SBO_0924 or MetaCyc_GJFL_921_MONOMER | -
R03472 | 4-amino-5-hydroxymethyl-2-methylpyrimidine <-> 5-amino-1-(5-phosphonato-D-ribosyl)imidazol-3-ium | intracellular | - | SBO_4015 | -
2-methyl-4-amino-5-hydroxymethylpyrimidine-diphosphate:4-methyl-5-(2-phosphoethyl)-thiazole 2-methyl-4-aminopyridine-5-methenyltransferase | H(+) + 2-Methyl-4-amino-5-hydroxymethylpyrimidine diphosphate + 4-methyl-5-(2-phosphonatooxyethyl)thiazole(2-) <-> diphosphate(3-) + thiamine(1+) monophosphate(2-) | intracellular | 2.5.1.3 | SBO_4014 or MetaCyc_GJFL_4011_MONOMER | -
ATP:thiamin-phosphate phosphotransferase | ATP + thiamine(1+) monophosphate(2-) <-> ADP + Thiamine diphosphate | intracellular | 2.7.4.16 | SBO_0311 or MetaCyc_GJFL_310_MONOMER | -
Thiamin diphosphate phosphohydrolase | H2O + Thiamine diphosphate <-> H(+) + thiamine(1+) monophosphate(2-) + phosphate | intracellular | 3.6.1.15 | SBO_0311 | -
ATP:thiamine phosphotransferase | H(+) + thiamine(1+) monophosphate(2-) + ADP <-> ATP + Thiamine | intracellular | 2.7.1.89 | SBO_1955 | -
thiamin monophosphate phosphohydrolase | H2O + thiamine(1+) monophosphate(2-) <-> phosphate + Thiamine | intracellular | 3.1.3.- | SBO_1955 | -
1-Deoxy-D-xylulose-5-phosphate pyruvate-lyase (carboxylating) | H(+) + pyruvate + D-glyceraldehyde 3-phosphate <-> CO(2) + 1-deoxy-D-xylulose 5-phosphate(2-) | intracellular | 2.2.1.7 | SBO_0314 or MetaCyc_GJFL_313_MONOMER | -
2-(2-carboxy-4-methylthiazol-5-yl)ethyl phosphate isomerase | 2-(2-carboxy-4-methylthiazol-5-yl)ethyl phosphate <-> (R,Z)- 2-(2-carboxy-4-methylthiazol-5(2H)-ylidene)ethyl phosphate | intracellular | 5.3.99.10 | - | -